Pathway: Terpenoid backbone biosynthesis - Rhodococcus sp. H-CA8f
KEGG pathway rhoh00900
Organism: Rhodococcus sp. H-CA8f (Prokaryotes > Bacteria > Actinomycetota > Rhodococcus)
The steps and any description are KEGG's general ones. This genome's genes are matched to them by orthology.
Only part of this genome's gene assignments is listed here.
Class: Metabolism > Metabolism of terpenoids and polyketides

[C5 isoprenoid biosynthesis, non-mevalonate pathway (module M00096, partly present)]
1) D-Glyceraldehyde 3-phosphate + Pyruvate <=> 1-Deoxy-D-xylulose 5-phosphate. Pyruvate + D-Glyceraldehyde 3-phosphate <=> 1-Deoxy-D-xylulose 5-phosphate + CO2 (R05636, EC 2.2.1.7). Catalysed by 1-deoxy-D-xylulose-5-phosphate synthase: dxs (CPI83_15730).
2) 1-Deoxy-D-xylulose 5-phosphate => 2-C-Methyl-D-erythritol 4-phosphate. 2-C-Methyl-D-erythritol 4-phosphate + NADP+ <=> 1-Deoxy-D-xylulose 5-phosphate + NADPH + H+ (R05688, EC 1.1.1.267). Catalysed by 1-deoxy-D-xylulose-5-phosphate reductoisomerase: CPI83_17130.
3) 2-C-Methyl-D-erythritol 4-phosphate => 4-(Cytidine 5'-diphospho)-2-C-methyl-D-erythritol. 2-C-Methyl-D-erythritol 4-phosphate + CTP <=> 4-(Cytidine 5'-diphospho)-2-C-methyl-D-erythritol + Diphosphate (R05633, EC 2.7.7.60). Catalysed by 2-C-methyl-D-erythritol 4-phosphate cytidylyltransferase: CPI83_25410.
4) 4-(Cytidine 5'-diphospho)-2-C-methyl-D-erythritol => 2-Phospho-4-(cytidine 5'-diphospho)-2-C-methyl-D-erythritol. 4-(Cytidine 5'-diphospho)-2-C-methyl-D-erythritol + ATP <=> 2-Phospho-4-(cytidine 5'-diphospho)-2-C-methyl-D-erythritol + ADP (R05634, EC 2.7.1.148). Catalysed by 4-diphosphocytidyl-2-C-methyl-D-erythritol kinase: CPI83_08470.
5) 2-Phospho-4-(cytidine 5'-diphospho)-2-C-methyl-D-erythritol => 2-C-Methyl-D-erythritol 2,4-cyclodiphosphate. 2-Phospho-4-(cytidine 5'-diphospho)-2-C-methyl-D-erythritol <=> 2-C-Methyl-D-erythritol 2,4-cyclodiphosphate + CMP (R05637, EC 4.6.1.12). Catalysed by 2-C-methyl-D-erythritol 2,4-cyclodiphosphate synthase: CPI83_25405.
6) 2-C-Methyl-D-erythritol 2,4-cyclodiphosphate => 1-Hydroxy-2-methyl-2-butenyl 4-diphosphate. 2-C-Methyl-D-erythritol 2,4-cyclodiphosphate + 2 Reduced ferredoxin <=> 1-Hydroxy-2-methyl-2-butenyl 4-diphosphate + H2O + 2 Oxidized ferredoxin (R08689, EC 1.17.7.1). Catalysed by (E)-4-hydroxy-3-methylbut-2-enyl-diphosphate synthase: CPI83_17120. Alternatively: 1-Hydroxy-2-methyl-2-butenyl 4-diphosphate + H2O + Oxidized flavodoxin <=> 2-C-Methyl-D-erythritol 2,4-cyclodiphosphate + Reduced flavodoxin (R10859, EC 1.17.7.3). Catalysed by (E)-4-hydroxy-3-methylbut-2-enyl-diphosphate synthase: CPI83_17120.
7) 1-Hydroxy-2-methyl-2-butenyl 4-diphosphate => Isopentenyl diphosphate. 1-Hydroxy-2-methyl-2-butenyl 4-diphosphate + 2 Reduced ferredoxin + 2 H+ <=> Isopentenyl diphosphate + 2 Oxidized ferredoxin + H2O (R05884, EC 1.17.7.4). Catalysed by 4-hydroxy-3-methylbut-2-en-1-yl diphosphate reductase: CPI83_09100.
8) Isopentenyl diphosphate <=> Dimethylallyl diphosphate. Reaction R01123.

[C10-C20 isoprenoid biosynthesis, bacteria (module M00364, partly present)]
1) Dimethylallyl diphosphate + Isopentenyl diphosphate => Geranyl diphosphate. Dimethylallyl diphosphate + Isopentenyl diphosphate <=> Diphosphate + Geranyl diphosphate (R01658, EC 2.5.1.1). Catalysed by geranylgeranyl diphosphate synthase, type I: CPI83_12415.
2) Geranyl diphosphate + Isopentenyl diphosphate => trans,trans-Farnesyl diphosphate. Geranyl diphosphate + Isopentenyl diphosphate <=> Diphosphate + trans,trans-Farnesyl diphosphate (R02003, EC 2.5.1.10). Catalysed by geranylgeranyl diphosphate synthase, type I: CPI83_12415.
3) trans,trans-Farnesyl diphosphate + Isopentenyl diphosphate => Geranylgeranyl diphosphate. trans,trans-Farnesyl diphosphate + Isopentenyl diphosphate <=> Diphosphate + Geranylgeranyl diphosphate (R02061, EC 2.5.1.29). Catalysed by geranylgeranyl diphosphate synthase, type I: CPI83_12415.

[Further reactions]
  Acetyl-CoA <=> Acetoacetyl-CoA. 2 Acetyl-CoA <=> CoA + Acetoacetyl-CoA (R00238, EC 2.3.1.9). Catalysed by acetyl-CoA C-acetyltransferase: CPI83_03795, CPI83_04300, CPI83_04415, CPI83_07760, CPI83_07765, CPI83_08490, CPI83_08930, CPI83_10735, CPI83_23240, CPI83_23665, CPI83_24590, CPI83_26850, CPI83_26955, CPI83_27860.
  (S)-3-Hydroxy-3-methylglutaryl-CoA <=> (R)-Mevalonate. (R)-Mevalonate + CoA + 2 NAD+ <=> (S)-3-Hydroxy-3-methylglutaryl-CoA + 2 NADH + 2 H+ (R02081, EC 1.1.1.88). Catalysed by hydroxymethylglutaryl-CoA reductase: CPI83_12775.
  Geranyl diphosphate + Isopentenyl diphosphate => 2-cis,6-trans-Farnesyl diphosphate. Geranyl diphosphate + Isopentenyl diphosphate <=> 2-cis,6-trans-Farnesyl diphosphate + Diphosphate (R08528, EC 2.5.1.68). Catalysed by short-chain Z-isoprenyl diphosphate synthase: CPI83_09000.
  1-Hydroxy-2-methyl-2-butenyl 4-diphosphate => Dimethylallyl diphosphate. Dimethylallyl diphosphate + 2 Oxidized ferredoxin + H2O <=> 1-Hydroxy-2-methyl-2-butenyl 4-diphosphate + 2 Reduced ferredoxin + 2 H+ (R08210, EC 1.17.7.4). Catalysed by 4-hydroxy-3-methylbut-2-en-1-yl diphosphate reductase: CPI83_09100.
  trans,trans-Farnesyl diphosphate => di-trans,poly-cis-Undecaprenyl diphosphate. trans,trans-Farnesyl diphosphate + 8 Isopentenyl diphosphate <=> di-trans,poly-cis-Undecaprenyl diphosphate + 8 Diphosphate (R06447, EC 2.5.1.31). Catalysed by undecaprenyl diphosphate synthase: CPI83_11660.
